Phospholipid Biosynthesis CL(10:0/12:0/10:0/12:0) (SMP0565655)

Organism: Escherichia coli APEC O1
Category: Metabolite Pathway / Metabolic

Summary:
Phospholipids are membrane components in E. coli. The major phospholipids of E. coli are phosphatidylethanolamine, phosphatidylglycerol, and cardiolipin. All phospholipids contain sn-glycerol-3-phosphate esterified with fatty acids at the sn-1 and sn-2 positions. The reaction starts from a glycerone phosphate (dihydroxyacetone phosphate) produced in glycolysis. The glycerone phosphate is transformed into an sn-glycerol 3-phosphate (glycerol 3 phosphate) by NADPH-driven glycerol-3-phosphate dehydrogenase. sn-Glycerol 3-phosphate is transformed to a 1-acyl-sn-glycerol 3-phosphate (lysophosphatidic acid). This can be achieved by an sn-glycerol-3-phosphate acyltransferase that interacts either with a long-chain acyl-CoA or with an acyl-[acp]. The 1-acyl-sn-glycerol 3-phosphate is transformed into a 1,2-diacyl-sn-glycerol 3-phosphate (phosphatidic acid) through a 1-acylglycerol-3-phosphate O-acyltransferase. This compound is then converted into a CPD-diacylglycerol through a CTP phosphatidate cytididyltransferase. CPD-diacylglycerol can be transformed either into an L-1-phosphatidylserine or an L-1-phosphatidylglycerol-phosphate through a phosphatidylserine synthase or a phosphatidylglycerophosphate synthase, respectively. The L-1-phosphatidylserine transforms into L-1-phosphatidylethanolamine through a phosphatidylserine decarboxylase. On the other hand, L-1-phosphatidylglycerol-phosphate gets transformed into an L-1-phosphatidyl-glycerol through a phosphatidylglycerophosphatase. These 2 products combine to produce a cardiolipin and an ethanolamine. The L-1 phosphatidyl-glycerol can also interact with cardiolipin synthase resulting in a glycerol and a cardiolipin.

References:
PMID 8041620, PMID 9278503, PMID 16738553, PMID 10074094, PMID 6251087, PMID 6997313, PMID 1557036, PMID 2995358, PMID 2002065, PMID 9205837, PMID 3042771, PMID 7610040, PMID 3003065, PMID 8195097, PMID 9097040, PMID 2846511, PMID 8940025